A KEGG organism pathway
Organism: Chlamydia trachomatis A/HAR-13 (Prokaryotes > Bacteria > Chlamydiota > Chlamydia)
Genes are placed on KEGG's reference pathway by orthology. The organism may not use every step.

[Reaction sequence 1 (genes listed for only part of it)]
1) GTP => 2,5-Diamino-6-(5-phospho-D-ribosylamino)pyrimidin-4(3H)-one. GTP + 4 H2O <=> Formate + 2,5-Diamino-6-(5-phospho-D-ribosylamino)pyrimidin-4(3H)-one + 2 Orthophosphate (R00425, EC 3.5.4.25). Catalysed by 3,4-dihydroxy 2-butanone 4-phosphate synthase / GTP cyclohydrolase II: ribA (CTA_0793).
2) 2,5-Diamino-6-(5-phospho-D-ribosylamino)pyrimidin-4(3H)-one => Dihydroneopterin phosphate. 2,5-Diamino-6-(5-phospho-D-ribosylamino)pyrimidin-4(3H)-one <=> Dihydroneopterin phosphate + H2O (R11072, EC 4.2.1.160). Catalysed by 2,5-diamino-6-(5-phospho-D-ribosylamino)pyrimidin-4(3H)-one isomerase/dehydratase: trpC (CTA_0354).
3) Dihydroneopterin phosphate => 7,8-Dihydroneopterin. Reaction R04621. No gene is listed for this step.
4) 7,8-Dihydroneopterin => 6-(Hydroxymethyl)-7,8-dihydropterin. 7,8-Dihydroneopterin <=> Glycolaldehyde + 6-(Hydroxymethyl)-7,8-dihydropterin (R03504, EC 4.1.2.25). Catalysed by 7,8-dihydroneopterin aldolase/epimerase/oxygenase: folX (CTA_0667).
5) 6-(Hydroxymethyl)-7,8-dihydropterin => 6-Hydroxymethyl-7,8-dihydropterin diphosphate. ATP + 6-(Hydroxymethyl)-7,8-dihydropterin <=> AMP + 6-Hydroxymethyl-7,8-dihydropterin diphosphate (R03503, EC 2.7.6.3). Catalysed by 2-amino-4-hydroxy-6-hydroxymethyldihydropteridine diphosphokinase / dihydropteroate synthase: folP (CTA_0666).
6) From the product of step 4: 6-(Hydroxymethyl)-7,8-dihydropterin => Dihydropteroate. 6-(Hydroxymethyl)-7,8-dihydropterin + 4-Aminobenzoate <=> Dihydropteroate + H2O (R03066, EC 2.5.1.15). Catalysed by 2-amino-4-hydroxy-6-hydroxymethyldihydropteridine diphosphokinase / dihydropteroate synthase: folP.
7) From the product of step 5: 6-Hydroxymethyl-7,8-dihydropterin diphosphate => Dihydropteroate. 6-Hydroxymethyl-7,8-dihydropterin diphosphate + 4-Aminobenzoate <=> Diphosphate + Dihydropteroate (R03067, EC 2.5.1.15). Catalysed by 2-amino-4-hydroxy-6-hydroxymethyldihydropteridine diphosphokinase / dihydropteroate synthase: folP.
8) Dihydropteroate => Dihydrofolate. ATP + Dihydropteroate + L-Glutamate <=> ADP + Orthophosphate + Dihydrofolate (R02237, EC 6.3.2.12, 6.3.2.17). Catalysed by dihydrofolate synthase / folylpolyglutamate synthase: CTA_0664.
9) Dihydrofolate <=> Tetrahydrofolate. Tetrahydrofolate + NAD+ <=> Dihydrofolate + NADH + H+ (R00936, EC 1.5.1.3). Catalysed by dihydrofolate reductase: folA (CTA_0665). Alternatively: Tetrahydrofolate + NADP+ <=> Dihydrofolate + NADPH + H+ (R00939, EC 1.5.1.3). Catalysed by dihydrofolate reductase: folA.

[Further reactions]
- 7,8-Dihydroneopterin => 7,8-Dihydroxanthopterin. 7,8-Dihydroneopterin + Oxygen <=> 7,8-Dihydroxanthopterin + Formate + Glycolaldehyde (R11037, EC 1.13.11.81). Catalysed by 7,8-dihydroneopterin aldolase/epimerase/oxygenase: folX.
- 7,8-Dihydroneopterin <=> 7,8-Dihydromonapterin (R11073, EC 5.1.99.8). Catalysed by 7,8-dihydroneopterin aldolase/epimerase/oxygenase: folX.
- Dihydrofolate <=> Folate. Dihydrofolate + NAD+ <=> Folate + NADH + H+ (R02235, EC 1.5.1.3). Catalysed by dihydrofolate reductase: folA.
- Folate => Tetrahydrofolate. Tetrahydrofolate + 2 NAD+ <=> Folate + 2 NADH + 2 H+ (R00937, EC 1.5.1.3). Catalysed by dihydrofolate reductase: folA.
- Tetrahydrofolate <=> THF-L-glutamate. ATP + Tetrahydrofolate + L-Glutamate <=> ADP + Orthophosphate + THF-L-glutamate (R00942, EC 6.3.2.17). Catalysed by dihydrofolate synthase / folylpolyglutamate synthase: CTA_0664.
- Folate => Tetrahydrofolate. Tetrahydrofolate + 2 NADP+ <=> Folate + 2 NADPH + 2 H+ (R00940, EC 1.5.1.3). Catalysed by dihydrofolate reductase: folA.
- Dihydrofolate <=> Folate. Dihydrofolate + NADP+ <=> Folate + NADPH + H+ (R02236, EC 1.5.1.3). Catalysed by dihydrofolate reductase: folA.
- 7,8-Dihydrobiopterin => Tetrahydrobiopterin. Tetrahydrobiopterin + NADP+ <=> 7,8-Dihydrobiopterin + NADPH + H+ (R11765, EC 1.5.1.3). Catalysed by dihydrofolate reductase: folA.
- THF-polyglutamate <=> THF-polyglutamate. ATP + THF-polyglutamate(n) + L-Glutamate <=> ADP + Orthophosphate + THF-polyglutamate(n+1) (R04241, EC 6.3.2.17). Catalysed by dihydrofolate synthase / folylpolyglutamate synthase: CTA_0664.

Name of this pathway: Folate biosynthesis - Chlamydia trachomatis A/HAR-13
KEGG pathway cta00790
Class: Metabolism > Metabolism of cofactors and vitamins

[Modules complete in this genome]
- Tetrahydrofolate biosynthesis, mediated by ribA and trpF, GTP => THF (M00840)
